AGORA2 Acinetobacter junii CIP 107470: Methionine and cysteine metabolism
Organism: Acinetobacter junii CIP 107470
25 reactions and 31 genes.

reaction | equation | compartment | EC | gene rule | PMID
Methyltransferase | 5 Methyltetrahydropteroyltri L glutamate + S-Adenosyl-L-homocysteine + proton <=> S-Adenosyl-L-methionine + Tetrahydropteroyltri L glutamate | cytosol | 2.1.1.- | F953_RS07125 | -
S-adenosyl-L-methionine:S-adenosyl-L-methionine 3-amino-3-carboxypropyltransferase | 3 S-Adenosyl-L-methionine <=> 3 5-Methylthioadenosine + 4 proton + Nicotianamine | cytosol | - | F953_RS17530 | -
Adenosylhomocysteinase | S-Adenosyl-L-homocysteine + Water <=> Adenosine + L-homocysteine | cytosol | 3.3.1.1 | (WP_004912289.1 or F953_RS09425) or F953_RS05805 | -
O-Acetyl-L-homoserine acetate-lyase | O-Acetyl-L-homoserine + Reduced thioredoxin + thiosulfate(2-) <=> Acetate + proton + L-homocysteine + Sulfite + Oxidized thioredoxin | cytosol | 2.5.1.49 | F953_RS15845 or F953_RS05440 | -
cysteine synthase (Thiosulfate) | O-Acetyl-L-serine + Reduced thioredoxin + thiosulfate(2-) <=> Acetate + L-cysteine + proton + Sulfite + Oxidized thioredoxin | cytosol | 2.5.1.47 | F953_RS17530 | -
Cysteine Desulfhydrase | L-cysteine + Water => Hydrogen sulfide + Ammonium + Pyruvate | cytosol | 4.4.1.1 | F953_RS04685 | -
O-acetylhomoserine (thiol)-lyase | O-Acetyl-L-homoserine + Hydrogen sulfide => Acetate + proton + L-homocysteine | cytosol | 2.5.1.49 | 1217666.3.1150.peg or 1217666.3.3229.peg | -
Cystathionine Beta-Synthase | L-homocysteine + L-serine => L-cystathionine + Water | cytosol | 4.2.1.22 | 1217666.3.248_7.peg or 1217666.3.3559_5.peg | -
cystathionine b-lyase | L-cystathionine + Water => L-homocysteine + Ammonium + Pyruvate | cytosol | 4.4.1.8 | 1217666.3.994_18.peg | -
Methionine Synthase | 5-Methyltetrahydrofolate + L-homocysteine => proton + L-methionine + 5,6,7,8-Tetrahydrofolate | cytosol | 2.1.1.13 | 1217666.3.2519.peg | -
Methionine Adenosyltransferase | ATP + Water + L-methionine => S-Adenosyl-L-methionine + hydrogenphosphate + Diphosphate | cytosol | 2.5.1.6 | F953_RS15155 | -
L-methionine-S-oxide reductase, reversible | L-Methionine Sulfoxide + Reduced thioredoxin <=> Water + L-methionine + Oxidized thioredoxin | cytosol | 1.8.4.13, 1.8.4.14 | F953_RS07385 or F953_RS16105 or F953_RS07355 | -
5 methyltetrahydropteroyltriglutamate homocysteine S methyltransferase | 5 Methyltetrahydropteroyltri L glutamate + L-homocysteine => L-methionine + Tetrahydropteroyltri L glutamate | cytosol | 2.1.1.14 | 1217666.3.1486_18.peg | -
3-sulfolactate bisulfite-lyase | 3-Sulfolactate <=> proton + Pyruvate + Sulfite | cytosol | - | gloA [WP_004913115.1] or F953_RS11145 | -
3-Mercaptopyruvate:Cyanide Sulfurtransferase | 3-mercaptopyruvate + Sulfite => Pyruvate + thiosulfate(2-) | cytosol | 2.8.1.2 | F953_RS15085 | -
cysteine synthase | O-Acetyl-L-serine + Hydrogen sulfide => Acetate + L-cysteine + proton | cytosol | 2.5.1.47 | 1217666.3.248_7.peg or 1217666.3.3559_5.peg | -
O-succinylhomoserine lyase (H2S), irreversible | Hydrogen sulfide + O-Succinyl-L-homoserine => proton + L-homocysteine + Succinate | cytosol | 4.2.99.9 | WP_004915783.1 or F953_RS05440 or F953_RS15845 | -
S-adenosylhomocysteine nucleosidase reversible | S-Adenosyl-L-homocysteine + Water <=> Adenine + S-Ribosyl-L-homocysteine | cytosol | 3.2.2.9 | (F953_RS01870 or F953_RS13395) and (F953_RS13395 or F953_RS01870) | -
homoserine O-trans-acetylase | Acetyl-CoA + L-homoserine <=> O-Acetyl-L-homoserine + Coenzyme A | cytosol | 2.3.1.31 | 1217666.3.928.peg | -
3-Mercaptolactate:NAD+ Oxidoreductase | 3-Mercaptolactate + Nicotinamide adenine dinucleotide <=> proton + 3-mercaptopyruvate + Nicotinamide adenine dinucleotide - reduced | cytosol | 1.1.1.27 | F953_RS14945 | -
3-Mercaptopyruvate Sulfurtransferase | hydrogen cyanide + 3-mercaptopyruvate => proton + Pyruvate + thiocyanate | cytosol | 2.8.1.2 | F953_RS15085 | -
RE3009C | Phosphoadenosine phosphosulfate + Reduced thioredoxin => 2 proton + adenosine 3,5-bismonophosphate(4-) + Sulfite + Oxidized thioredoxin | cytosol | - | F953_RS03140 and F953_RS03140 | -
Serine acetyltransferase (EC 2.3.1.30) | Acetyl-CoA + L-serine => O-Acetyl-L-serine + Coenzyme A | cytosol | 2.3.1.30 | 1217666.3.1773_1.peg | -
2-keto-4-methylthiobutyrate transamination | 2-keto-4-methylthiobutyrate + L-glutamate => 2-Oxoglutarate + L-methionine | cytosol | 2.6.1.5, 2.6.1.57 | F953_RS06215 | -
L-Serine Ammonia-Lyase Ec:4.3.1.17 | L-serine => Ammonium + Pyruvate | cytosol | 4.3.1.17 | F953_RS08985 and F953_RS08985 | -